Omega-6 fatty acid metabolism in Homo sapiens
Subsystem of ecModel (SysBioChalmers/EnzymeConstrained_humanModels), a genome-scale metabolic model of Homo sapiens. It holds 100 reactions and 31 genes.

1. (arm)
   H+ + linoleoyl-CoA + NADPH + O2 -> pmet_HMR_2368  (cytosol)
   Genes: FADS2 or FADS1 or FADS3

2. (No1)
   0.0073409 prot_O95864 [extracellular] + pmet_HMR_2368 [cytosol] -> gamma-linolenoyl-CoA [cytosol] + 2 H2O [cytosol] + NADP+ [cytosol]
   Genes: FADS2

3. (arm)
   gamma-linolenoyl-CoA + H+ + malonyl-CoA -> pmet_HMR_2371  (cytosol)
   Genes: ELOVL5 or ELOVL1 or ELOVL6

4. (No1)
   0.00010288 prot_Q9NYP7 [extracellular] + pmet_HMR_2371 [cytosol] -> 3-oxo-dihomo-gamma-linolenoyl-CoA [cytosol] + CO2 [cytosol] + CoA [cytosol]
   Genes: ELOVL5

5. HMR 2374
   3-oxo-dihomo-gamma-linolenoyl-CoA + H+ + NADPH -> 3(S)-hydroxy-dihomo-gamma-linolenoyl-CoA + NADP+  (cytosol)

6. HMR 2376
   3(S)-hydroxy-dihomo-gamma-linolenoyl-CoA -> H2O + trans-2-cis,cis,cis-8,11,14-eicosatetraenoyl-CoA  (cytosol)

7. (No1)
   H+ [cytosol] + NADPH [cytosol] + trans-2-cis,cis,cis-8,11,14-eicosatetraenoyl-CoA [cytosol] + 0.0016244 prot_Q9NZ01 [extracellular] -> dihomo-gamma-linolenoyl-CoA [cytosol] + NADP+ [cytosol]
   Genes: TECR

8. (arm)
   dihomo-gamma-linolenoyl-CoA + H+ + NADPH + O2 -> pmet_HMR_2380  (cytosol)
   Genes: FADS2 or FADS1 or FADS3

9. (No1)
   0.0073409 prot_O95864 [extracellular] + pmet_HMR_2380 [cytosol] -> arachidonyl-CoA [cytosol] + 2 H2O [cytosol] + NADP+ [cytosol]
   Genes: FADS2

10. (arm)
   arachidonyl-CoA + H+ + malonyl-CoA -> pmet_HMR_2383  (cytosol)
   Genes: ELOVL5 or ELOVL1 or ELOVL6

11. (No1)
   0.00010288 prot_Q9NYP7 [extracellular] + pmet_HMR_2383 [cytosol] -> 3-oxo-docosa-7,10,13,16-all-cis-tetraenoyl-CoA [cytosol] + CO2 [cytosol] + CoA [cytosol]
   Genes: ELOVL5

12. (No1)
   3-oxo-docosa-7,10,13,16-all-cis-tetraenoyl-CoA [cytosol] + H+ [cytosol] + NADPH [cytosol] + 4.7893e-05 prot_Q53GQ0 [extracellular] -> 3(S)-hydroxy-docosa-7,10,13,16-all-cis-tetraenoyl-CoA [cytosol] + NADP+ [cytosol]
   Genes: HSD17B12

13. (arm)
   3(S)-hydroxy-docosa-7,10,13,16-all-cis-tetraenoyl-CoA -> pmet_HMR_2389  (cytosol)
   Genes: HACD3 or HIGD2A or HACD1 or HACD4 or HACD2

14. (No1)
   6.6138e-11 prot_Q9P035 [extracellular] + pmet_HMR_2389 [cytosol] -> (2E,7Z,10Z,13Z,16Z)-docosapentaenoyl-CoA [cytosol] + H2O [cytosol]
   Genes: HACD3

15. (No2)
   6.6138e-11 prot_Q9BW72 [extracellular] + pmet_HMR_2389 [cytosol] -> (2E,7Z,10Z,13Z,16Z)-docosapentaenoyl-CoA [cytosol] + H2O [cytosol]
   Genes: HIGD2A

16. (No3)
   6.6138e-11 prot_B0YJ81 [extracellular] + pmet_HMR_2389 [cytosol] -> (2E,7Z,10Z,13Z,16Z)-docosapentaenoyl-CoA [cytosol] + H2O [cytosol]
   Genes: HACD1

17. (No4)
   6.6138e-11 prot_Q5VWC8 [extracellular] + pmet_HMR_2389 [cytosol] -> (2E,7Z,10Z,13Z,16Z)-docosapentaenoyl-CoA [cytosol] + H2O [cytosol]
   Genes: HACD4

18. (No5)
   6.6138e-11 prot_Q6Y1H2 [extracellular] + pmet_HMR_2389 [cytosol] -> (2E,7Z,10Z,13Z,16Z)-docosapentaenoyl-CoA [cytosol] + H2O [cytosol]
   Genes: HACD2

19. (No2)
   0.00010288 prot_Q9BW60 [extracellular] + pmet_HMR_2383 [cytosol] -> 3-oxo-docosa-7,10,13,16-all-cis-tetraenoyl-CoA [cytosol] + CO2 [cytosol] + CoA [cytosol]
   Genes: ELOVL1

20. (No3)
   0.00010288 prot_Q9H5J4 [extracellular] + pmet_HMR_2383 [cytosol] -> 3-oxo-docosa-7,10,13,16-all-cis-tetraenoyl-CoA [cytosol] + CO2 [cytosol] + CoA [cytosol]
   Genes: ELOVL6

21. (No2)
   0.00079365 prot_O60427 [extracellular] + pmet_HMR_2380 [cytosol] -> arachidonyl-CoA [cytosol] + 2 H2O [cytosol] + NADP+ [cytosol]
   Genes: FADS1

22. (No3)
   0.00079365 prot_Q9Y5Q0 [extracellular] + pmet_HMR_2380 [cytosol] -> arachidonyl-CoA [cytosol] + 2 H2O [cytosol] + NADP+ [cytosol]
   Genes: FADS3

23. (arm)
   dihomo-gamma-linolenoyl-CoA + H+ + malonyl-CoA -> pmet_HMR_2415  (cytosol)
   Genes: ELOVL5 or ELOVL1 or ELOVL6

24. (No1)
   0.00010288 prot_Q9NYP7 [extracellular] + pmet_HMR_2415 [cytosol] -> 3-oxo-docosa-cis,cis,cis-10,13,16-trienoyl-CoA [cytosol] + CO2 [cytosol] + CoA [cytosol]
   Genes: ELOVL5

25. (No1)
   3-oxo-docosa-cis,cis,cis-10,13,16-trienoyl-CoA [cytosol] + H+ [cytosol] + NADPH [cytosol] + 4.7893e-05 prot_Q53GQ0 [extracellular] -> 3(S)-hydroxy-10,13,16-all-cis-docosatrienoyl-CoA [cytosol] + NADP+ [cytosol]
   Genes: HSD17B12

26. (arm)
   3(S)-hydroxy-10,13,16-all-cis-docosatrienoyl-CoA -> pmet_HMR_2419  (cytosol)
   Genes: HACD3 or HIGD2A or HACD1 or HACD4 or HACD2

27. (No1)
   6.6138e-11 prot_Q9P035 [extracellular] + pmet_HMR_2419 [cytosol] -> H2O [cytosol] + trans,cis,cis,cis-2,10,13,16-docosatetraenoyl-CoA [cytosol]
   Genes: HACD3

28. (No1)
   H+ [cytosol] + NADPH [cytosol] + trans,cis,cis,cis-2,10,13,16-docosatetraenoyl-CoA [cytosol] + 0.0016244 prot_Q9NZ01 [extracellular] -> 10,13,16-docosatrienoyl-CoA [cytosol] + NADP+ [cytosol]
   Genes: TECR

29. (No2)
   6.6138e-11 prot_Q9BW72 [extracellular] + pmet_HMR_2419 [cytosol] -> H2O [cytosol] + trans,cis,cis,cis-2,10,13,16-docosatetraenoyl-CoA [cytosol]
   Genes: HIGD2A

30. (No3)
   6.6138e-11 prot_B0YJ81 [extracellular] + pmet_HMR_2419 [cytosol] -> H2O [cytosol] + trans,cis,cis,cis-2,10,13,16-docosatetraenoyl-CoA [cytosol]
   Genes: HACD1

31. (No4)
   6.6138e-11 prot_Q5VWC8 [extracellular] + pmet_HMR_2419 [cytosol] -> H2O [cytosol] + trans,cis,cis,cis-2,10,13,16-docosatetraenoyl-CoA [cytosol]
   Genes: HACD4

32. (No5)
   6.6138e-11 prot_Q6Y1H2 [extracellular] + pmet_HMR_2419 [cytosol] -> H2O [cytosol] + trans,cis,cis,cis-2,10,13,16-docosatetraenoyl-CoA [cytosol]
   Genes: HACD2

33. (No2)
   0.00010288 prot_Q9BW60 [extracellular] + pmet_HMR_2415 [cytosol] -> 3-oxo-docosa-cis,cis,cis-10,13,16-trienoyl-CoA [cytosol] + CO2 [cytosol] + CoA [cytosol]
   Genes: ELOVL1

34. (No3)
   0.00010288 prot_Q9H5J4 [extracellular] + pmet_HMR_2415 [cytosol] -> 3-oxo-docosa-cis,cis,cis-10,13,16-trienoyl-CoA [cytosol] + CO2 [cytosol] + CoA [cytosol]
   Genes: ELOVL6

35. (No2)
   0.00010288 prot_Q9BW60 [extracellular] + pmet_HMR_2371 [cytosol] -> 3-oxo-dihomo-gamma-linolenoyl-CoA [cytosol] + CO2 [cytosol] + CoA [cytosol]
   Genes: ELOVL1

36. (No3)
   0.00010288 prot_Q9H5J4 [extracellular] + pmet_HMR_2371 [cytosol] -> 3-oxo-dihomo-gamma-linolenoyl-CoA [cytosol] + CO2 [cytosol] + CoA [cytosol]
   Genes: ELOVL6

37. (No2)
   0.00079365 prot_O60427 [extracellular] + pmet_HMR_2368 [cytosol] -> gamma-linolenoyl-CoA [cytosol] + 2 H2O [cytosol] + NADP+ [cytosol]
   Genes: FADS1

38. (No3)
   0.00079365 prot_Q9Y5Q0 [extracellular] + pmet_HMR_2368 [cytosol] -> gamma-linolenoyl-CoA [cytosol] + 2 H2O [cytosol] + NADP+ [cytosol]
   Genes: FADS3

39. (arm)
   (7Z,10Z,13Z,16Z)-docosatetraenoyl-CoA + H+ + malonyl-CoA -> pmet_HMR_2395  (cytosol)
   Genes: ELOVL5 or ELOVL1 or ELOVL6

40. (No1)
   0.00010288 prot_Q9NYP7 [extracellular] + pmet_HMR_2395 [cytosol] -> 3-oxo-tetracosa-9,12,15,18-all-cis-tetraenoyl-CoA [cytosol] + CO2 [cytosol] + CoA [cytosol]
   Genes: ELOVL5

41. (No2)
   0.00010288 prot_Q9BW60 [extracellular] + pmet_HMR_2395 [cytosol] -> 3-oxo-tetracosa-9,12,15,18-all-cis-tetraenoyl-CoA [cytosol] + CO2 [cytosol] + CoA [cytosol]
   Genes: ELOVL1

42. (No3)
   0.00010288 prot_Q9H5J4 [extracellular] + pmet_HMR_2395 [cytosol] -> 3-oxo-tetracosa-9,12,15,18-all-cis-tetraenoyl-CoA [cytosol] + CO2 [cytosol] + CoA [cytosol]
   Genes: ELOVL6

43. (arm)
   3(S)-hydroxy-tetracosa-12,15,18,21-all-cis-tetraenoyl-CoA -> pmet_HMR_2399  (cytosol)
   Genes: HACD3 or HIGD2A or HACD1 or HACD4 or HACD2

44. (No1)
   6.6138e-11 prot_Q9P035 [extracellular] + pmet_HMR_2399 [cytosol] -> 2-trans-9,12,15,18-all-cis-tetracosapentaenoyl-CoA [cytosol] + H2O [cytosol]
   Genes: HACD3

45. (No1)
   2-trans-9,12,15,18-all-cis-tetracosapentaenoyl-CoA [cytosol] + H+ [cytosol] + NADPH [cytosol] + 0.0016244 prot_Q9NZ01 [extracellular] -> (9Z,12Z,15Z,18Z)-tetracosatetraenoyl-CoA [cytosol] + NADP+ [cytosol]
   Genes: TECR

46. (No2)
   6.6138e-11 prot_Q9BW72 [extracellular] + pmet_HMR_2399 [cytosol] -> 2-trans-9,12,15,18-all-cis-tetracosapentaenoyl-CoA [cytosol] + H2O [cytosol]
   Genes: HIGD2A

47. (No3)
   6.6138e-11 prot_B0YJ81 [extracellular] + pmet_HMR_2399 [cytosol] -> 2-trans-9,12,15,18-all-cis-tetracosapentaenoyl-CoA [cytosol] + H2O [cytosol]
   Genes: HACD1

48. (No4)
   6.6138e-11 prot_Q5VWC8 [extracellular] + pmet_HMR_2399 [cytosol] -> 2-trans-9,12,15,18-all-cis-tetracosapentaenoyl-CoA [cytosol] + H2O [cytosol]
   Genes: HACD4

49. (No5)
   6.6138e-11 prot_Q6Y1H2 [extracellular] + pmet_HMR_2399 [cytosol] -> 2-trans-9,12,15,18-all-cis-tetracosapentaenoyl-CoA [cytosol] + H2O [cytosol]
   Genes: HACD2

50. (arm)
   (6Z,9Z,12Z,15Z,18Z)-tetracosapentaenoyl-CoA + O2 -> pmet_HMR_2408  (peroxisome)
   Genes: ACOX3 or ACOX1

51. (No1)
   12.8601 prot_O15254 [extracellular] + pmet_HMR_2408 [peroxisome] -> H2O2 [peroxisome] + trans-2-all-cis-6,9,12,15,18-tetracosahexaenoyl-CoA [peroxisome]
   Genes: ACOX3

52. (No1)
   H2O [peroxisome] + trans-2-all-cis-6,9,12,15,18-tetracosahexaenoyl-CoA [peroxisome] + 1.5288e-07 prot_P40939 [extracellular] + 1.5288e-07 prot_Q08426 [extracellular] + 1.5288e-07 prot_O75521 [extracellular] + 1.5288e-07 prot_P42126 [extracellular] -> 3(S)-hydroxy-tetracosa-6,9,12,15,18-all-cis-pentaenoyl-CoA [peroxisome]
   Genes: HADHA and EHHADH and ECI1 and ECI2

53. (No1)
   3(S)-hydroxy-tetracosa-6,9,12,15,18-all-cis-pentaenoyl-CoA [peroxisome] + NAD+ [peroxisome] + 1.5288e-07 prot_Q08426 [extracellular] + 1.5288e-07 prot_P09110 [extracellular] + 1.5288e-07 prot_P51659 [extracellular] -> 3-oxo-all-cis-6,9,12,15,18-tetracosapentaenoyl-CoA [peroxisome] + H+ [peroxisome] + NADH [peroxisome]
   Genes: ACAA1 and EHHADH and HSD17B4

54. (No2)
   12.8601 prot_Q15067 [extracellular] + pmet_HMR_2408 [peroxisome] -> H2O2 [peroxisome] + trans-2-all-cis-6,9,12,15,18-tetracosahexaenoyl-CoA [peroxisome]
   Genes: ACOX1

55. (arm)
   H+ + linoleoyl-CoA + malonyl-CoA -> pmet_HMR_2423  (cytosol)
   Genes: ELOVL5 or ELOVL1 or ELOVL6

56. (No1)
   0.00010288 prot_Q9NYP7 [extracellular] + pmet_HMR_2423 [cytosol] -> 3-oxoeicosa-cis,cis-11,14-dienoyl-CoA [cytosol] + CO2 [cytosol] + CoA [cytosol]
   Genes: ELOVL5

57. (No1)
   3-oxoeicosa-cis,cis-11,14-dienoyl-CoA [cytosol] + H+ [cytosol] + NADPH [cytosol] + 4.7893e-05 prot_Q53GQ0 [extracellular] -> (3S)-hydroxy-eicosa-cis,cis-11,14-dienoyl-CoA [cytosol] + NADP+ [cytosol]
   Genes: HSD17B12

58. (arm)
   (3S)-hydroxy-eicosa-cis,cis-11,14-dienoyl-CoA -> pmet_HMR_2428  (cytosol)
   Genes: HACD3 or HIGD2A or HACD1 or HACD4 or HACD2

59. (No1)
   6.6138e-11 prot_Q9P035 [extracellular] + pmet_HMR_2428 [cytosol] -> H2O [cytosol] + trans,cis,cis-2,11,14-eicosatrienoyl-CoA [cytosol]
   Genes: HACD3

60. (No1)
   H+ [cytosol] + NADPH [cytosol] + trans,cis,cis-2,11,14-eicosatrienoyl-CoA [cytosol] + 0.0016244 prot_Q9NZ01 [extracellular] -> (11Z,14Z)-eicosadienoyl-CoA [cytosol] + NADP+ [cytosol]
   Genes: TECR

61. (arm)
   (11Z,14Z)-eicosadienoyl-CoA + H+ + malonyl-CoA -> pmet_HMR_2433  (cytosol)
   Genes: ELOVL5 or ELOVL1 or ELOVL6

62. (No1)
   0.00010288 prot_Q9NYP7 [extracellular] + pmet_HMR_2433 [cytosol] -> 3-oxodocasa-cis,cis-13,16-dienoyl-CoA [cytosol] + CO2 [cytosol] + CoA [cytosol]
   Genes: ELOVL5

63. (No1)
   3-oxodocasa-cis,cis-13,16-dienoyl-CoA [cytosol] + H+ [cytosol] + NADPH [cytosol] + 4.7893e-05 prot_Q53GQ0 [extracellular] -> (3S)-hydroxy-docasa-cis,cis-13,16-dienoyl-CoA [cytosol] + NADP+ [cytosol]
   Genes: HSD17B12

64. (arm)
   (3S)-hydroxy-docasa-cis,cis-13,16-dienoyl-CoA -> pmet_HMR_2435  (cytosol)
   Genes: HACD3 or HIGD2A or HACD1 or HACD4 or HACD2

65. (No1)
   6.6138e-11 prot_Q9P035 [extracellular] + pmet_HMR_2435 [cytosol] -> H2O [cytosol] + trans,cis,cis-2,13,16-docasatrienoyl-CoA [cytosol]
   Genes: HACD3

66. (No1)
   H+ [cytosol] + NADPH [cytosol] + trans,cis,cis-2,13,16-docasatrienoyl-CoA [cytosol] + 0.0016244 prot_Q9NZ01 [extracellular] -> (13Z,16Z)-docosadienoyl-CoA [cytosol] + NADP+ [cytosol]
   Genes: TECR

67. (No2)
   6.6138e-11 prot_Q9BW72 [extracellular] + pmet_HMR_2435 [cytosol] -> H2O [cytosol] + trans,cis,cis-2,13,16-docasatrienoyl-CoA [cytosol]
   Genes: HIGD2A

68. (No3)
   6.6138e-11 prot_B0YJ81 [extracellular] + pmet_HMR_2435 [cytosol] -> H2O [cytosol] + trans,cis,cis-2,13,16-docasatrienoyl-CoA [cytosol]
   Genes: HACD1

69. (No4)
   6.6138e-11 prot_Q5VWC8 [extracellular] + pmet_HMR_2435 [cytosol] -> H2O [cytosol] + trans,cis,cis-2,13,16-docasatrienoyl-CoA [cytosol]
   Genes: HACD4

70. (No5)
   6.6138e-11 prot_Q6Y1H2 [extracellular] + pmet_HMR_2435 [cytosol] -> H2O [cytosol] + trans,cis,cis-2,13,16-docasatrienoyl-CoA [cytosol]
   Genes: HACD2

71. (No2)
   0.00010288 prot_Q9BW60 [extracellular] + pmet_HMR_2433 [cytosol] -> 3-oxodocasa-cis,cis-13,16-dienoyl-CoA [cytosol] + CO2 [cytosol] + CoA [cytosol]
   Genes: ELOVL1

72. (No3)
   0.00010288 prot_Q9H5J4 [extracellular] + pmet_HMR_2433 [cytosol] -> 3-oxodocasa-cis,cis-13,16-dienoyl-CoA [cytosol] + CO2 [cytosol] + CoA [cytosol]
   Genes: ELOVL6

73. (No2)
   6.6138e-11 prot_Q9BW72 [extracellular] + pmet_HMR_2428 [cytosol] -> H2O [cytosol] + trans,cis,cis-2,11,14-eicosatrienoyl-CoA [cytosol]
   Genes: HIGD2A

74. (No3)
   6.6138e-11 prot_B0YJ81 [extracellular] + pmet_HMR_2428 [cytosol] -> H2O [cytosol] + trans,cis,cis-2,11,14-eicosatrienoyl-CoA [cytosol]
   Genes: HACD1

75. (No4)
   6.6138e-11 prot_Q5VWC8 [extracellular] + pmet_HMR_2428 [cytosol] -> H2O [cytosol] + trans,cis,cis-2,11,14-eicosatrienoyl-CoA [cytosol]
   Genes: HACD4

76. (No5)
   6.6138e-11 prot_Q6Y1H2 [extracellular] + pmet_HMR_2428 [cytosol] -> H2O [cytosol] + trans,cis,cis-2,11,14-eicosatrienoyl-CoA [cytosol]
   Genes: HACD2

77. (No2)
   0.00010288 prot_Q9BW60 [extracellular] + pmet_HMR_2423 [cytosol] -> 3-oxoeicosa-cis,cis-11,14-dienoyl-CoA [cytosol] + CO2 [cytosol] + CoA [cytosol]
   Genes: ELOVL1

78. (No3)
   0.00010288 prot_Q9H5J4 [extracellular] + pmet_HMR_2423 [cytosol] -> 3-oxoeicosa-cis,cis-11,14-dienoyl-CoA [cytosol] + CO2 [cytosol] + CoA [cytosol]
   Genes: ELOVL6

79. (arm)
   FAD + gamma-linolenoyl-CoA -> pmet_HMR_3452  (mitochondria)
   Genes: ACADVL or ACADM or ACAD9

80. (No1)
   6.825e-06 prot_P49748 [extracellular] + pmet_HMR_3452 [mitochondria] -> (2E,6Z,9Z,12Z)-octadecatetraenoyl-CoA [mitochondria] + FADH2 [mitochondria]
   Genes: ACADVL

81. (No1)
   (2E,6Z,9Z,12Z)-octadecatetraenoyl-CoA [mitochondria] + H2O [mitochondria] + 4.9017e-08 prot_P30084 [extracellular] + 4.9017e-08 prot_P40939 [extracellular] + 4.9017e-08 prot_Q08426 [extracellular] -> 3(S)-hydroxy-(6Z,9Z,12Z)-octadecatrienoyl-CoA [mitochondria]
   Genes: HADHA and EHHADH and ECHS1

82. (No1)
   3(S)-hydroxy-(6Z,9Z,12Z)-octadecatrienoyl-CoA [mitochondria] + NAD+ [mitochondria] + 1.5288e-07 prot_P40939 [extracellular] + 1.5288e-07 prot_Q16836 [extracellular] + 1.5288e-07 prot_Q99714 [extracellular] -> 3-oxo-(6Z,9Z,12Z)-octadecatrienoyl-CoA [mitochondria] + H+ [mitochondria] + NADH [mitochondria]
   Genes: HSD17B10 and HADHA and HADH

83. (reversible) (No1)
   3-oxo-(6Z,9Z,12Z)-octadecatrienoyl-CoA [mitochondria] + H+ [mitochondria] + NADH [mitochondria] + 5.4466e-07 prot_P40939 [extracellular] + 5.4466e-07 prot_Q16836 [extracellular] + 5.4466e-07 prot_Q99714 [extracellular] -> 3(S)-hydroxy-(6Z,9Z,12Z)-octadecatrienoyl-CoA [mitochondria] + NAD+ [mitochondria]
   Genes: HSD17B10 and HADHA and HADH

84. (reversible) (No1)
   3-oxo-(6Z,9Z,12Z)-octadecatrienoyl-CoA [mitochondria] + CoA [mitochondria] + 1.8769e-05 prot_P40939 [extracellular] + 1.8769e-05 prot_P42765 [extracellular] + 1.8769e-05 prot_P55084 [extracellular] -> (4Z,7Z,10Z)-hexadecatrienoyl-CoA [mitochondria] + acetyl-CoA [mitochondria]
   Genes: HADHA and HADHB and ACAA2

85. (No1)
   (4Z,7Z,10Z)-hexadecatrienoyl-CoA [mitochondria] + acetyl-CoA [mitochondria] + 0.00019841 prot_P40939 [extracellular] + 0.00019841 prot_P42765 [extracellular] + 0.00019841 prot_P55084 [extracellular] -> 3-oxo-(6Z,9Z,12Z)-octadecatrienoyl-CoA [mitochondria] + CoA [mitochondria]
   Genes: HADHA and HADHB and ACAA2

86. (arm)
   (4Z,7Z,10Z)-hexadecatrienoyl-CoA + O2 -> pmet_HMR_3456  (mitochondria)
   Genes: ACADVL or ACADM or ACAD9

87. (No1)
   6.825e-06 prot_P49748 [extracellular] + pmet_HMR_3456 [mitochondria] -> (2E,4Z,7Z,10Z)-hexadecatetraenoyl-CoA [mitochondria] + H2O2 [mitochondria]
   Genes: ACADVL

88. (arm)
   (2E,4Z,7Z,10Z)-hexadecatetraenoyl-CoA + H+ + NADPH -> pmet_HMR_3457  (mitochondria)
   Genes: DECR1 or DECR2

89. (No1)
   pmet_HMR_3457 [mitochondria] + 2.924e-05 prot_Q16698 [extracellular] -> (3Z,7Z,10Z)-hexadecatrienoyl-CoA [mitochondria] + NADP+ [mitochondria]
   Genes: DECR1

90. (arm)
   (3Z,7Z,10Z)-hexadecatrienoyl-CoA -> pmet_HMR_3458  (mitochondria)
   Genes: ECI1 or ECI2

91. (No1)
   1.0175e-05 prot_P42126 [extracellular] + pmet_HMR_3458 [mitochondria] -> trans,cis,cis-2,7,10-hexadecatrienoyl-CoA [mitochondria]
   Genes: ECI1

92. (No2)
   1.0175e-05 prot_O75521 [extracellular] + pmet_HMR_3458 [mitochondria] -> trans,cis,cis-2,7,10-hexadecatrienoyl-CoA [mitochondria]
   Genes: ECI2

93. (reversible) (arm)
   (3Z,7Z,10Z)-hexadecatrienoyl-CoA + NADP+ -> pmet_HMR_3457_REV  (mitochondria)
   Genes: DECR1 or DECR2

94. (reversible) (No1)
   6.4094e-05 prot_Q16698 [extracellular] + pmet_HMR_3457_REV [mitochondria] -> (2E,4Z,7Z,10Z)-hexadecatetraenoyl-CoA [mitochondria] + H+ [mitochondria] + NADPH [mitochondria]
   Genes: DECR1

95. (reversible) (No2)
   6.4094e-05 prot_Q9NUI1 [extracellular] + pmet_HMR_3457_REV [mitochondria] -> (2E,4Z,7Z,10Z)-hexadecatetraenoyl-CoA [mitochondria] + H+ [mitochondria] + NADPH [mitochondria]
   Genes: DECR2

96. (No2)
   pmet_HMR_3457 [mitochondria] + 2.924e-05 prot_Q9NUI1 [extracellular] -> (3Z,7Z,10Z)-hexadecatrienoyl-CoA [mitochondria] + NADP+ [mitochondria]
   Genes: DECR2

97. (No2)
   1.4468e-05 prot_P11310 [extracellular] + pmet_HMR_3456 [mitochondria] -> (2E,4Z,7Z,10Z)-hexadecatetraenoyl-CoA [mitochondria] + H2O2 [mitochondria]
   Genes: ACADM

98. (No3)
   2.8637e-08 prot_Q9H845 [extracellular] + pmet_HMR_3456 [mitochondria] -> (2E,4Z,7Z,10Z)-hexadecatetraenoyl-CoA [mitochondria] + H2O2 [mitochondria]
   Genes: ACAD9

99. (No2)
   1.4468e-05 prot_P11310 [extracellular] + pmet_HMR_3452 [mitochondria] -> (2E,6Z,9Z,12Z)-octadecatetraenoyl-CoA [mitochondria] + FADH2 [mitochondria]
   Genes: ACADM

100. (No3)
   2.8637e-08 prot_Q9H845 [extracellular] + pmet_HMR_3452 [mitochondria] -> (2E,6Z,9Z,12Z)-octadecatetraenoyl-CoA [mitochondria] + FADH2 [mitochondria]
   Genes: ACAD9